Organism: Homo sapiens
Category: Metabolite Pathway / Metabolic

Summary
A triglyceride (TG, triacylglycerol, TAG, or triacylglyceride) is an ester derived from glycerol and three fatty acids. Triglycerides are the main constituents of body fat in humans and other animals, as well as vegetable fat. They are also present in the blood to enable the bidirectional transference of adipose fat and blood glucose from the liver, and are a major component of human skin oils. (Wikipedia) De novo biosynthesis of triglycerides is also known as the phosphatidic acid pathway, and it is mainly associated with the liver and adipose tissue. All membrane-localized enzymes are coloured dark green in the image. First, dihydroxyacetone phosphate (or glycerone phosphate) from glycolysis is used by the cytosolic enzyme glycerol-3-phosphate dehydrogenase [NAD(+)] to synthesize sn-glycerol 3-phosphate. Second, the mitochondrial outer membrane enzyme glycerol-3-phosphate acyltransferase esterifies an acyl-group to the sn-1 position of sn-glycerol 3-phosphate to form 1-acyl-sn-glycerol 3-phosphate (lysophosphatidic acid or LPA). The next three steps are localized to the endoplasmic reticulum membrane. The enzyme 1-acyl-sn-glycerol-3-phosphate acyltransferase converts LPA into phosphatidic acid (1,2-diacyl-sn-glycerol 3-phosphate) by esterifying an acyl-group to the sn-2 position of the glycerol backbone. Next, magnesium-dependent phosphatidate phosphatase catalyzes the conversion of phosphatidic acid into diacylglycerol. Last, the enzyme diacylglycerol O-acyltransferase synthesizes triacylglycerol from diacylglycerol and a fatty acyl-CoA.

Proteins
Glycerol-3-phosphate acyltransferase 1, mitochondrial (GPAM, Q9HCL2); Glycerol-3-phosphate dehydrogenase [NAD(+)], cytoplasmic (GPD1, P21695); 1-acyl-sn-glycerol-3-phosphate acyltransferase alpha (AGPAT1, Q99943); Diacylglycerol O-acyltransferase 1 (DGAT1, O75907); Phosphatidate phosphatase LPIN1 (LPIN1, Q14693)

Metabolites
Anteisotridecanoyl-CoA; Coenzyme A; DG(10:0/a-13:0/0:0); Decanoyl-CoA; Dihydroxyacetone phosphate; Glycerol 3-phosphate; Hydrogen Ion; LPA(10:0/0:0); NAD; NADH; PA(10:0/a-13:0); Pentadecanoyl-CoA; Phosphate; TG(10:0/a-13:0/15:0); Water

Reactions
1. NADH + Dihydroxyacetone phosphate + Hydrogen Ion => NAD + Glycerol 3-phosphate; enzyme: Glycerol-3-phosphate dehydrogenase [NAD(+)], cytoplasmic (GPD1)
2. Decanoyl-CoA + Glycerol 3-phosphate => Coenzyme A + LPA(10:0/0:0); enzyme: Glycerol-3-phosphate acyltransferase 1, mitochondrial (GPAM)
3. Anteisotridecanoyl-CoA + LPA(10:0/0:0) => Coenzyme A + PA(10:0/a-13:0); enzyme: 1-acyl-sn-glycerol-3-phosphate acyltransferase alpha (AGPAT1)
4. PA(10:0/a-13:0) + Water => DG(10:0/a-13:0/0:0) + Phosphate; enzyme: Phosphatidate phosphatase LPIN1 (LPIN1)
5. DG(10:0/a-13:0/0:0) + Pentadecanoyl-CoA => Coenzyme A + TG(10:0/a-13:0/15:0); enzyme: Diacylglycerol O-acyltransferase 1 (DGAT1)

Linked pathways
Glycolysis via Dihydroxyacetone phosphate

References
PMID 18238778, PMID 21873652, PMID 16214399, PMID 8944226, PMID 24549054, PMID 7772607, PMID 14702039, PMID 17974005

Pathway: De Novo Triacylglycerol Biosynthesis TG(10:0/a-13:0/15:0) (SMP0031925, PW032824)